One subsystem of Path2Models BMID000000140948, a genome-scale metabolic model of Bifidobacterium longum (strain DJO10A): 22 reactions and 28 genes.
The model assigns no subsystems; reactions are grouped by the KEGG pathway of their KEGG reaction, so a group may be only a fragment of its pathway. Arrows are two-way because the pipeline did not curate directions.

1. Succinate:CoA ligase (ADP-forming), EC 6.2.1.4, 6.2.1.5
   ADP + phosphate + succinyl-CoA(5-) <-> CoA + succinate(2-) + ATP  (intracellular)
   Genes: BLD_0456 or BLD_0457

2. Succinate:(acceptor) oxidoreductase, EC 1.3.5.1, 1.3.99.1
   H(+) + succinate(2-) + FAD <-> H(+) + FADH2 + fumarate(2-)  (intracellular)
   Genes: BLD_0679 or BLD_0680

3. (S)-malate hydro-lyase (fumarate-forming), EC 4.2.1.2
   H2O + fumarate(2-) <-> (S)-malate  (intracellular)
   Genes: MetaCyc_GJB4_1141_MONOMER

4. succinyl-CoA:malate CoA-transferase, EC 2.8.3.-
   succinyl-CoA(5-) + (S)-malate <-> (S)-malyl-CoA + succinate(2-)  (intracellular)
   Genes: BLD_0456 or BLD_0457

5. (3S)-3-carboxy-3-hydroxypropanoyl-CoA glyoxylate-lyase (acetyl-CoA-forming), EC 4.1.3.24
   acetyl-CoA(4-) + glyoxylate <-> (S)-malyl-CoA  (intracellular)

6. (S)-malate:NAD+ oxidoreductase, EC 1.1.1.299, 1.1.1.37, 1.1.1.38
   H(+) + NADH(2-) + oxaloacetate <-> NAD(+) + (S)-malate  (intracellular)
   Genes: MetaCyc_GJB4_448_MONOMER

7. 5-methyltetrahydrofolate:NAD+ oxidoreductase, EC 1.5.1.20
   H(+) + NADH(2-) + (6R)-5,10-methylenetetrahydrofolate <-> 5-methyltetrahydrofolate(2-) + NAD(+)  (intracellular)
   Genes: BLD_0537 or MetaCyc_GJB4_556_MONOMER

8. (S)-3-Hydroxybutanoyl-CoA:NAD+ oxidoreductase, EC 1.1.1.157, 1.1.1.211, 1.1.1.35
   H(+) + NADH(2-) + acetoacetyl-CoA(4-) <-> (S)-3-hydroxybutanoyl-CoA(4-) + NAD(+)  (intracellular)
   Genes: BLD_0074

9. isocitrate hydro-lyase (cis-aconitate-forming), EC 4.2.1.3
   H2O + cis-aconitate(3-) <-> isocitrate(3-)  (intracellular)
   Genes: BLD_0264

10. Isocitrate:NADP+ oxidoreductase (decarboxylating), EC 1.1.1.42
   CO(2) + 2-oxoglutarate + NADPH <-> NADP(+) + isocitrate(3-)  (intracellular)
   Genes: BLD_0398

11. 5,10-methylenetetrahydrofolate:NADP+ oxidoreductase, EC 1.5.1.5
   (6R)-5,10-methylenetetrahydrofolate + NADP(+) <-> (6R)-5,10-methenyltetrahydrofolate + NADPH  (intracellular)
   Genes: BLD_0746 or MetaCyc_GJB4_773_MONOMER

12. 5,10-Methenyltetrahydrofolate 5-hydrolase (decyclizing), EC 3.5.4.9, 6.3.4.3
   H2O + (6R)-5,10-methenyltetrahydrofolate <-> H(+) + 10-formyltetrahydrofolate(2-)  (intracellular)
   Genes: BLD_0746 or MetaCyc_GJB4_773_MONOMER

13. Formate:tetrahydrofolate ligase (ADP-forming), EC 3.5.4.9, 6.3.4.3
   ATP + formate + (6S)-5,6,7,8-tetrahydrofolate <-> 10-formyltetrahydrofolate(2-) + ADP + phosphate  (intracellular)
   Genes: BLD_1271 or BLD_0459 or BLD_0859 or MetaCyc_GJB4_1315_MONOMER

14. citrate hydro-lyase (cis-aconitate-forming), EC 4.2.1.3, 4.2.1.4
   H2O + cis-aconitate(3-) <-> citrate  (intracellular)
   Genes: BLD_0264 or MetaCyc_GJB4_273_MONOMER

15. acetyl-CoA:oxaloacetate C-acetyltransferase [(pro-S)-carboxymethyl-forming, ADP-phosphorylating], EC 2.3.3.8, 4.1.3.6
   CoA + citrate + ATP <-> acetyl-CoA(4-) + oxaloacetate + ADP + phosphate  (intracellular)
   Genes: BLD_1911

16. acetyl-CoA:phosphate acetyltransferase, EC 2.3.1.8
   CoA + acetyl phosphate(2-) <-> acetyl-CoA(4-) + phosphate  (intracellular)
   Genes: BLD_0721 or MetaCyc_GJB4_746_MONOMER

17. Acetyl-CoA:carbon-dioxide ligase (ADP-forming), EC 6.4.1.2
   H(+) + malonyl-CoA(5-) + ADP + phosphate <-> acetyl-CoA(4-) + ATP + bicarbonate  (intracellular)
   Genes: BLD_1631

18. pyruvate:ferredoxin 2-oxidoreductase (CoA-acetylating), EC 1.2.7.-, 1.2.7.1
   H(+) + CO(2) + reduced ferredoxin + acetyl-CoA(4-) <-> CoA + oxidized ferredoxin + pyruvate  (intracellular)
   Genes: BLD_0693 or BLD_0826

19. 2-oxoglutarate:ferredoxin oxidoreductase (decarboxylating), EC 1.2.7.3
   2 H(+) + CO(2) + 2 reduced ferredoxin + succinyl-CoA(5-) <-> CoA + 2 oxidized ferredoxin + 2-oxoglutarate  (intracellular)
   Genes: BLD_0826

20. ATP:pyruvate,water phosphotransferase, EC 2.7.9.2
   H2O + pyruvate + ATP <-> 2 H(+) + AMP + phosphoenolpyruvate + phosphate  (intracellular)
   Genes: BLD_0741

21. phosphate:oxaloacetate carboxy-lyase (adding phosphate;phosphoenolpyruvate-forming), EC 4.1.1.31
   H(+) + oxaloacetate + phosphate <-> CO(2) + H2O + phosphoenolpyruvate  (intracellular)
   Genes: BLD_1398

22. ATP:acetate phosphotransferase, EC 2.7.2.1, 2.7.2.15
   acetyl phosphate(2-) + ADP <-> acetate + ATP  (intracellular)
   Genes: BLD_0722 or MetaCyc_GJB4_747_MONOMER

Subsystem: Carbon fixation pathways in prokaryotes